# Cardiolipin Biosynthesis CL(22:5(7Z,10Z,13Z,16Z,19Z)/18:1(11Z)/22:6(4Z,7Z,10Z,13Z,16Z,19Z)/22:5(4Z,7Z,10Z,13Z,16Z)) (SMP0095557, PW096578)

Organism: Rattus norvegicus
Category: Metabolic

## Description
Cardiolipin (CL) is an important component of the inner mitochondrial membrane where it constitutes about 20% of the total lipid composition. It is essential for the optimal function of numerous enzymes that are involved in mitochondrial energy metabolism (Wikipedia). Cardiolipin biosynthesis occurs mainly in the mitochondria, but there also exists an alternative synthesis route for CDP-diacylglycerol that takes place in the endoplasmic reticulum. This second route may supplement this pathway. All membrane-localized enzymes are coloured dark green in the image. First, dihydroxyacetone phosphate (or glycerone phosphate) from glycolysis is used by the cytosolic enzyme glycerol-3-phosphate dehydrogenase [NAD(+)] to synthesize sn-glycerol 3-phosphate. Second, the mitochondrial outer membrane enzyme glycerol-3-phosphate acyltransferase esterifies an acyl-group to the sn-1 position of sn-glycerol 3-phosphate to form 1-acyl-sn-glycerol 3-phosphate (lysophosphatidic acid or LPA). Third, the enzyme 1-acyl-sn-glycerol-3-phosphate acyltransferase converts LPA into phosphatidic acid (PA or 1,2-diacyl-sn-glycerol 3-phosphate) by esterifying an acyl-group to the sn-2 position of the glycerol backbone. PA is then transferred to the inner mitochondrial membrane to continue cardiolipin synthesis. Fourth, magnesium-dependent phosphatidate cytidylyltransferase catalyzes the conversion of PA into CDP-diacylglycerol. Fifth, CDP-diacylglycerol--glycerol-3-phosphate 3-phosphatidyltransferase synthesizes phosphatidylglycerophosphate (PGP). Sixth, phosphatidylglycerophosphatase and protein-tyrosine phosphatase dephosphorylates PGP to form phosphatidylglycerol (PG). Last, cardiolipin synthase catalyzes the synthesis of cardiolipin by transferring a phosphatidyl group from a second CDP-diacylglycerol to PG. It requires a divalent metal cation cofactor.

## Reactions
1. NADH + Dihydroxyacetone phosphate + Hydrogen Ion => NAD + Glycerol 3-phosphate; catalysed by Glycerol-3-phosphate dehydrogenase [NAD(+)], cytoplasmic (Gpd1l)
2. Clupanodonoyl-CoA + Glycerol 3-phosphate => Coenzyme A + LPA(22:5(7Z,10Z,13Z,16Z,19Z)/0:0); catalysed by Glycerol-3-phosphate acyltransferase 2, mitochondrial (Gpat2)
3. LPA(22:5(7Z,10Z,13Z,16Z,19Z)/0:0) + cis-Vaccenoyl-CoA => Coenzyme A + PA(22:5(7Z,10Z,13Z,16Z,19Z)/18:1(11Z)); catalysed by 1-acylglycerol-3-phosphate O-acyltransferase 1
4. Transport: PA(22:5(7Z,10Z,13Z,16Z,19Z)/18:1(11Z)) [Mitochondrial Outer Membrane] => PA(22:5(7Z,10Z,13Z,16Z,19Z)/18:1(11Z)) [Mitochondrial Inner Membrane]
5. Cytidine triphosphate + PA(22:5(7Z,10Z,13Z,16Z,19Z)/18:1(11Z)) => CDP-DG(22:5(7Z,10Z,13Z,16Z,19Z)/18:1(11Z)) + Pyrophosphate; catalysed by Phosphatidate cytidylyltransferase (Cds2); EC 2.7.7.41
6. CDP-DG(22:5(7Z,10Z,13Z,16Z,19Z)/18:1(11Z)) + Glycerol 3-phosphate => Cytidine monophosphate + PGP(22:5(7Z,10Z,13Z,16Z,19Z)/18:1(11Z)); catalysed by CDP-diacylglycerol--glycerol-3-phosphate 3-phosphatidyltransferase (Pgs1); EC 2.7.8.5
7. PGP(22:5(7Z,10Z,13Z,16Z,19Z)/18:1(11Z)) + Water => PG(22:5(7Z,10Z,13Z,16Z,19Z)/18:1(11Z)) + Phosphate; catalysed by Phosphatidylglycerophosphatase and protein-tyrosine phosphatase 1 (Ptpmt1)
8. PG(22:5(7Z,10Z,13Z,16Z,19Z)/18:1(11Z)) + CDP-DG(22:6(4Z,7Z,10Z,13Z,16Z,19Z)/22:5(4Z,7Z,10Z,13Z,16Z)) => Cytidine monophosphate + CL(22:5(7Z,10Z,13Z,16Z,19Z)/18:1(11Z)/22:6(4Z,7Z,10Z,13Z,16Z,19Z)/22:5(4Z,7Z,10Z,13Z,16Z)); catalysed by Cardiolipin synthase (CMP-forming) (Crls1)

## Linked pathways
Glycolysis via Dihydroxyacetone phosphate

## Proteins
Phosphatidate cytidylyltransferase (Cds2, G3V8W2); Phosphatidylglycerophosphatase and protein-tyrosine phosphatase 1 (Ptpmt1, G3V7B6); CDP-diacylglycerol--glycerol-3-phosphate 3-phosphatidyltransferase (Pgs1, D4A5W8); Cardiolipin synthase (CMP-forming) (Crls1, Q5U2V5); Glycerol-3-phosphate dehydrogenase [NAD(+)] (Gpd1l, D3ZAP9); Glycerol-3-phosphate acyltransferase 2, mitochondrial (Gpat2, D3ZI76); 1-acylglycerol-3-phosphate O-acyltransferase 1

## Metabolites
CDP-DG(22:5(7Z,10Z,13Z,16Z,19Z)/18:1(11Z)); CDP-DG(22:6(4Z,7Z,10Z,13Z,16Z,19Z)/22:5(4Z,7Z,10Z,13Z,16Z)); CL(22:5(7Z,10Z,13Z,16Z,19Z)/18:1(11Z)/22:6(4Z,7Z,10Z,13Z,16Z,19Z)/22:5(4Z,7Z,10Z,13Z,16Z)); Clupanodonoyl-CoA; Coenzyme A; Cytidine monophosphate; Cytidine triphosphate; Dihydroxyacetone phosphate; Glycerol 3-phosphate; Hydrogen Ion; LPA(22:5(7Z,10Z,13Z,16Z,19Z)/0:0); NAD; NADH; PA(22:5(7Z,10Z,13Z,16Z,19Z)/18:1(11Z)); PG(22:5(7Z,10Z,13Z,16Z,19Z)/18:1(11Z)); PGP(22:5(7Z,10Z,13Z,16Z,19Z)/18:1(11Z)); Phosphate; Pyrophosphate; Water; cis-Vaccenoyl-CoA